cytokinin biosynthesis in Arabidopsis thaliana
Subsystem of Model Exported from COBRA Toolbox (emilpaulitz/PCM), a genome-scale metabolic model of Arabidopsis thaliana. It holds 4 reactions and 1 gene.

1. 2-isopentenyl-diphosphate:AMP delta2-isopentenyltransferase (R04038), EC 2.5.1.27
   Adenosine 5-monophosphate + 2 H+, proton + Dimethylallyl_diphosphate => Diphosphate, Pyrophosphate + N6-Prenyladenosine 5'-phosphate  (chloroplast)
   Genes: LOC122034569

2. isopentenyladenosine-5'-monophosphate,NADPH---hemoprotein reductase:oxygen oxidoreductase (trans-zeatin-riboside-monophosphate-forming) (R08055), EC 1.14.13.-
   O2, oxygen + H+, proton + [Reduced NADPH---hemoprotein reductase] + N6-Prenyladenosine 5'-phosphate <=> H2O, water + [Oxidized NADPH---hemoprotein reductase] + trans-Zeatin riboside monophosphate  (chloroplast)

3. trans-Zeatin riboside monophosphate dephosphorylation (R08070)
   H2O, water + trans-Zeatin riboside monophosphate <=> Orthophosphate + 2 H+, proton + trans-Zeatin riboside  (chloroplast)

4. trans-zeatin riboside transporter, precursor for zeatin/cytokininin production (Tr_tZrib)
   trans-Zeatin riboside [chloroplast] => trans-Zeatin riboside [cytosol]